Rhodosporidium toruloides-GEM_v1.3.0 (ranaabarghout/kinGEMs): Lysine biosynthesis
Organism: Rhodotorula toruloides NP11
16 reactions and 15 genes.
The model file names no subsystems; reactions are grouped by the subsystem or pathway that their identifiers have in BiGG, VMH, KEGG or MetaCyc, so a group may be only a fragment of its pathway.

1. aspartate kinase (r_0215), EC 2.7.2.4
   ATP + L-aspartate -> 4-phospho-L-aspartate + ADP  (cytoplasm)
   Genes: RHTO_08097
   Rhea 23776; KEGG R00480; MetaNetX MNXR96085
   Note: Included by getModelFromHomology

2. aspartate-semialdehyde dehydrogenase (r_0219), EC 1.2.1.11
   4-phospho-L-aspartate + H+ + NADPH -> L-aspartate 4-semialdehyde + NADP(+) + phosphate  (cytoplasm)
   Genes: RHTO_06811
   Rhea 24284; KEGG R02291; MetaNetX MNXR96039
   Note: Included by getModelFromHomology

3. homoserine dehydrogenase (NADH) (r_0546), EC 1.1.1.3
   H+ + L-aspartate 4-semialdehyde + NADH -> L-homoserine + NAD  (cytoplasm)
   Genes: RHTO_05802
   Rhea 15757; KEGG R01773; MetaNetX MNXR100735
   Note: Included by getModelFromHomology

4. homoserine dehydrogenase (NADP) (r_0547), EC 1.1.1.3
   H+ + L-aspartate 4-semialdehyde + NADPH -> L-homoserine + NADP(+)  (cytoplasm)
   Genes: RHTO_05802
   Rhea 15761; KEGG R01775; MetaNetX MNXR100734
   Note: Included by getModelFromHomology

5. homocitrate synthase (r_0543), EC 2.3.3.14
   2-oxoglutarate + acetyl-CoA + H2O -> coenzyme A + H+ + homocitrate  (nucleus)
   Genes: RHTO_06979
   Rhea 12929; KEGG R00271; MetaNetX MNXR106445;MNXR141692
   Note: Included by getModelFromHomology

6. homocitrate synthase (r_1838), EC 2.3.3.14
   2-oxoglutarate + acetyl-CoA + H2O -> coenzyme A + H+ + homocitrate  (mitochondrion)
   Genes: RHTO_06979
   Rhea 12929; KEGG R00271; MetaNetX MNXR106445;MNXR141692
   Note: Included by getModelFromHomology

7. 2-methylcitrate dehydratase (r_0027), EC 4.2.1.36
   homocitrate -> but-1-ene-1,2,4-tricarboxylic acid + H2O  (mitochondrion)
   Genes: RHTO_05318
   Rhea 26101;26105; KEGG R03444; MetaNetX MNXR108174;MNXR141287
   Note: Included by getModelFromHomology

8. homoacontinate hydratase (r_0542), EC 4.2.1.36
   but-1-ene-1,2,4-tricarboxylic acid + H2O -> homoisocitrate  (mitochondrion)
   Genes: RHTO_00539 or RHTO_05318 or RHTO_08030
   Rhea 15485; KEGG R04371; MetaNetX MNXR100552;MNXR138505
   Note: Included by getModelFromHomology

9. homoisocitrate dehydrogenase (r_0545), EC 1.1.1.87
   homoisocitrate + NAD -> 2-oxoadipic acid + carbon dioxide + H+ + NADH  (mitochondrion)
   Genes: RHTO_06717
   Rhea 11900; KEGG R01934; MetaNetX MNXR107239;MNXR139078
   Note: Manual curation

10. 2-aminoadipate transaminase (r_0018), EC 2.6.1.39, 2.6.1.57, 2.6.1.7
   2-oxoadipic acid + L-glutamate -> 2-oxoglutarate + L-2-aminoadipate  (cytoplasm)
   Genes: RHTO_07353
   Rhea 12601; KEGG R01939; MetaNetX MNXR95160
   Note: Included by getModelFromHomology

11. phenylalanine transaminase (r_0851), EC 2.6.1.39, 2.6.1.57
   2-oxoglutarate + L-phenylalanine -> keto-phenylpyruvate + L-glutamate  (cytoplasm)
   Genes: RHTO_00143 or RHTO_07034
   Rhea 25152; MetaNetX MNXR126234
   Note: Identified by MENECO to produce biomass components

12. saccharopine dehydrogenase (NADP, L-glutamate forming) (r_0989), EC 1.5.1.10
   H+ + L-allysine + L-glutamate + NADPH -> H2O + L-saccharopine + NADP(+)  (cytoplasm)
   Genes: RHTO_04540
   Rhea 10020; KEGG R02315; MetaNetX MNXR104236
   Note: Included by getModelFromHomology

13. saccharopine dehydrogenase (NAD, L-lysine forming) (r_0988), EC 1.5.1.7
   H2O + L-saccharopine + NAD -> 2-oxoglutarate + H+ + L-lysine + NADH  (cytoplasm)
   Genes: RHTO_03579
   Rhea 12440; KEGG R00715; MetaNetX MNXR104237
   Note: Included by getModelFromHomology

14. tryptophan transaminase (r_1056), EC 2.6.1.39, 2.6.1.57
   2-oxoglutarate + L-tryptophan -> indole-3-pyruvate + L-glutamate  (cytoplasm)
   Genes: RHTO_00143 or RHTO_07034
   Rhea 14093; KEGG R00684; MetaNetX MNXR104947
   Note: Identified by MENECO to produce biomass components

15. tyrosine transaminase (r_1063), EC 2.6.1.39, 2.6.1.57
   3-(4-hydroxyphenyl)pyruvate + L-glutamate -> 2-oxoglutarate + L-tyrosine  (cytoplasm)
   Genes: RHTO_00143 or RHTO_07034
   Rhea 15093; KEGG R00734; MetaNetX MNXR105000
   Note: Identified by MENECO to produce biomass components

16. L-aminoadipate-semialdehyde dehydrogenase (NADPH) (r_0678), EC 1.2.1.31, 1.2.1.95, 2.7.8.7
   ATP + H+ + L-2-aminoadipate + NADPH -> AMP + diphosphate + L-allysine + NADP(+)  (cytoplasm)
   Genes: RHTO_01494 and RHTO_06911
   Rhea 46936; MetaNetX MNXR95156
   Note: Identified by MENECO to produce biomass components